Transport, extracellular in Enterococcus faecium 9730219 1
Subsystem of AGORA2 Enterococcus faecium 9730219 1, a genome-scale metabolic model of Enterococcus faecium 9730219 1, version 2.01. It holds 155 reactions and 172 genes.

1. 1,2 diacylglycerol transport (extracellular to cytoplasm, n-C18:0)
   1,2-Diacyl-sn-glycerol (dioctadecanoyl, n-C18:0) [extracellular space] -> 1,2-Diacyl-sn-glycerol (dioctadecanoyl, n-C18:0) [cytosol]

2. 1,5-Diaminopentane (cadaverine) export
   1,5-Diaminopentane [cytosol] -> 1,5-Diaminopentane [extracellular space]

3. 2-Oxobutanoate transport via proton symport, reversible
   2-Oxobutanoate [extracellular space] + H+ [extracellular space] <-> 2-Oxobutanoate [cytosol] + H+ [cytosol]

4. Acetaldehyde Reversible Transport
   Acetaldehyde [extracellular space] <-> Acetaldehyde [cytosol]

5. N-acetylglucosamine transport via proton symport irreversible
   N-acetyl-D-glucosamine [extracellular space] + H+ [extracellular space] -> N-acetyl-D-glucosamine [cytosol] + H+ [cytosol]

6. N-Acetyl-D-glucosamine transport via PEP:Pyr PTS, EC 2.7.1.69
   N-acetyl-D-glucosamine [extracellular space] + Phosphoenolpyruvate [cytosol] -> N-acetyl-D-glucosamine 6-phosphate(2-) [cytosol] + Pyruvate [cytosol]
   Genes: SG7_RS11900 and (SG7_RS08570 or SG7_RS13710) and (SG7_RS08570 or SG7_RS13710) and unknown gene

7. R acetoin diffusion
   (R)-Acetoin [extracellular space] <-> (R)-Acetoin [cytosol]

8. acetate transporter
   Acetate [extracellular space] <-> Acetate [cytosol]

9. Adenosine Transport Cnt3
   Adenosine [extracellular space] + H+ [extracellular space] <-> Adenosine [cytosol] + H+ [cytosol]

10. Adenosylcobalamin transport via ABC system
   Adenosylcobalamin [extracellular space] + ATP [cytosol] + H2O [cytosol] -> Adenosylcobalamin [cytosol] + ADP [cytosol] + H+ [cytosol] + phosphate [cytosol]
   Genes: 1157429.3.778_58.peg

11. L-alanyl-L-aspartate transport via ABC system
   L-alanyl-L-aspartate [extracellular space] + ATP [cytosol] + H2O [cytosol] -> ADP [cytosol] + L-alanyl-L-aspartate [cytosol] + H+ [cytosol] + phosphate [cytosol]
   Genes: (SG7_RS14370 or SG7_RS03730) or (SG7_RS03740 or SG7_RS14380) or (SG7_RS14375 or SG7_RS03725) or (SG7_RS03745 or SG7_RS14395)

12. L-alanyl-L-glutamine transport via ABC system
   L-alanyl-L-glutamine [extracellular space] + ATP [cytosol] + H2O [cytosol] -> ADP [cytosol] + L-alanyl-L-glutamine [cytosol] + H+ [cytosol] + phosphate [cytosol]
   Genes: (SG7_RS03730 or SG7_RS14370) or (SG7_RS03740 or SG7_RS14380) or (SG7_RS03725 or SG7_RS14375) or (SG7_RS03745 or SG7_RS14395)

13. L-alanyl-L-glutamate transport via ABC system
   L-alanyl-L-glutamate [extracellular space] + ATP [cytosol] + H2O [cytosol] -> ADP [cytosol] + L-alanyl-L-glutamate [cytosol] + H+ [cytosol] + phosphate [cytosol]
   Genes: (SG7_RS14370 or SG7_RS03730) or (SG7_RS14380 or SG7_RS03740) or (SG7_RS03725 or SG7_RS14375) or (SG7_RS14395 or SG7_RS03745)

14. L-alanylglycine transport via ABC system
   L-alanylglycine [extracellular space] + ATP [cytosol] + H2O [cytosol] -> ADP [cytosol] + L-alanylglycine [cytosol] + H+ [cytosol] + phosphate [cytosol]
   Genes: (SG7_RS14370 or SG7_RS03730) or (SG7_RS03740 or SG7_RS14380) or (SG7_RS03725 or SG7_RS14375) or (SG7_RS03745 or SG7_RS14395)

15. L-alanyl-L-histidine transport via ABC system
   L-alanyl-L-histidine [extracellular space] + ATP [cytosol] + H2O [cytosol] -> ADP [cytosol] + L-alanyl-L-histidine [cytosol] + H+ [cytosol] + phosphate [cytosol]
   Genes: (SG7_RS03730 or SG7_RS14370) or (SG7_RS14380 or SG7_RS03740) or (SG7_RS03725 or SG7_RS14375) or (SG7_RS14395 or SG7_RS03745)

16. L-alanyl-L-leucine transport via ABC system
   L-alanyl-L-leucine [extracellular space] + ATP [cytosol] + H2O [cytosol] -> ADP [cytosol] + L-alanyl-L-leucine [cytosol] + H+ [cytosol] + phosphate [cytosol]
   Genes: (SG7_RS03730 or SG7_RS14370) or (SG7_RS14380 or SG7_RS03740) or (SG7_RS03725 or SG7_RS14375) or (SG7_RS03745 or SG7_RS14395)

17. Transport of Alanine via Pat4
   L-alanine [extracellular space] <-> L-alanine [cytosol]
   Genes: 1157429.3.161.peg or 1157429.3.319.peg or 1157429.3.1425.peg

18. L-alanyl-L-threonine transport via ABC system
   L-alanyl-L-threonine [extracellular space] + ATP [cytosol] + H2O [cytosol] -> ADP [cytosol] + L-alanyl-L-threonine [cytosol] + H+ [cytosol] + phosphate [cytosol]
   Genes: (SG7_RS14370 or SG7_RS03730) or (SG7_RS14380 or SG7_RS03740) or (SG7_RS14375 or SG7_RS03725) or (SG7_RS14395 or SG7_RS03745)

19. arbutin transport via PEP:Pyr PTS
   Arbutin [extracellular space] + Phosphoenolpyruvate [cytosol] -> Arbutin 6-phosphate [cytosol] + Pyruvate [cytosol]
   Genes: SG7_RS09015 and unknown gene and SG7_RS11900 and SG7_RS09015 and SG7_RS09015

20. L-arabinose transport via ABC system, EC 3.6.3.17
   L-arabinose [extracellular space] + ATP [cytosol] + H2O [cytosol] -> ADP [cytosol] + L-arabinose [cytosol] + H+ [cytosol] + phosphate [cytosol]
   Genes: (SG7_RS13135 and SG7_RS13140 and SG7_RS13145) or SG7_RS14320 or SG7_RS07755 or SG7_RS07750 or SG7_RS07745

21. L arginine transport in via proton symport
   L-arginine [extracellular space] + H+ [extracellular space] -> L-arginine [cytosol] + H+ [cytosol]

22. Y+Lat2 Utilized Transport
   L-arginine [extracellular space] + Ornithine [cytosol] <-> L-arginine [cytosol] + Ornithine [extracellular space]
   Genes: 1157429.3.1095.peg or 1157429.3.1415.peg or 1157429.3.1515.peg

23. arsenobetaine transport in via ABC system
   Arsenobetaine [extracellular space] + ATP [cytosol] + H2O [cytosol] -> ADP [cytosol] + Arsenobetaine [cytosol] + H+ [cytosol] + phosphate [cytosol]
   Genes: SG7_RS14910 and SG7_RS14910 and SG7_RS14915

24. Biotin transport via ABC system
   ATP [cytosol] + Biotin [extracellular space] + H2O [cytosol] -> ADP [cytosol] + Biotin [cytosol] + H+ [cytosol] + phosphate [cytosol]
   Genes: 1157429.3.139_16.peg

25. Calcium transport via proton antiport, irreversible
   calcium(2+) [extracellular space] + H+ [cytosol] -> calcium(2+) [cytosol] + H+ [extracellular space]

26. cadmium transport out via ABC system, EC 3.6.3.3, 3.6.3.46
   ATP [cytosol] + Cadmium [cytosol] + H2O [cytosol] -> ADP [cytosol] + Cadmium [extracellular space] + H+ [cytosol] + phosphate [cytosol]
   Genes: SG7_RS10850 or SG7_RS10800 or SG7_RS08715 or SG7_RS07600 or SG7_RS08685 or SG7_RS10815 or SG7_RS10860 or SG7_RS11760

27. cadmium transport out via antiport, reversible
   Cadmium [cytosol] + H+ [extracellular space] + potassium [extracellular space] <-> Cadmium [extracellular space] + H+ [cytosol] + potassium [cytosol]
   Genes: SG7_RS11995

28. potassium transport via uniport reversible (facilitated diffusion)
   potassium [extracellular space] <-> potassium [cytosol]

29. potassium proton antiporter irreversible
   H+ [extracellular space] + potassium [cytosol] -> H+ [cytosol] + potassium [extracellular space]
   Genes: (SG7_RS14550 or SG7_RS09460) or SG7_RS12015

30. Zinc transport out via antiport
   H+ [extracellular space] + potassium [extracellular space] + Zinc [cytosol] <-> H+ [cytosol] + potassium [cytosol] + Zinc [extracellular space]
   Genes: SG7_RS11995

31. zinc transport via ABC system, EC 3.6.3.5
   ATP [cytosol] + H2O [cytosol] + Zinc [extracellular space] -> ADP [cytosol] + H+ [cytosol] + phosphate [cytosol] + Zinc [cytosol]
   Genes: SG7_RS13515 and SG7_RS13505 and SG7_RS13510

32. cellobiose transport via PEPPyr PTS
   cellobiose [extracellular space] + Phosphoenolpyruvate [cytosol] -> 6-Phospho-beta-D-glucosyl-(1,4)-D-glucose [cytosol] + Pyruvate [cytosol]
   Genes: ((SG7_RS12235 or SG7_RS04630 or SG7_RS13100) and (SG7_RS14790 or SG7_RS13110 or SG7_RS08555 or SG7_RS08505 or SG7_RS04635 or SG7_RS04615 or SG7_RS12230)) or (SG7_RS12240 or SG7_RS13090 or SG7_RS04625 or SG7_RS09205)

33. L-cysteinylglycine transport via ABC system
   ATP [cytosol] + L-cysteinylglycine [extracellular space] + H2O [cytosol] -> ADP [cytosol] + L-cysteinylglycine [cytosol] + H+ [cytosol] + phosphate [cytosol]
   Genes: (SG7_RS14370 or SG7_RS03730) or (SG7_RS14380 or SG7_RS03740) or (SG7_RS14375 or SG7_RS03725) or (SG7_RS14395 or SG7_RS03745)

34. choline transport via ABC system
   ATP [cytosol] + Choline [extracellular space] + H2O [cytosol] -> ADP [cytosol] + Choline [cytosol] + H+ [cytosol] + phosphate [cytosol]
   Genes: SG7_RS04165 and SG7_RS04155 and SG7_RS04160 and SG7_RS04170

35. choline transport via proton symport, reversible
   Choline [extracellular space] + H+ [extracellular space] <-> Choline [cytosol] + H+ [cytosol]
   Genes: SG7_RS14540

36. Choline ABC transport
   ATP [cytosol] + Choline sulfate [extracellular space] + H2O [cytosol] -> ADP [cytosol] + Choline sulfate [cytosol] + H+ [cytosol] + phosphate [cytosol]
   Genes: SG7_RS04170 and SG7_RS04160 and SG7_RS04165 and SG7_RS04155

37. CO2 Transporter via Diffusion
   CO2 [extracellular space] <-> CO2 [cytosol]

38. cobalt transport in/out via permease (no H+)
   Co2+ [cytosol] <-> Co2+ [extracellular space]
   Genes: SG7_RS12360

39. L-carnitine transport via ABC system
   ATP [cytosol] + L-Carnitine [extracellular space] + H2O [cytosol] -> ADP [cytosol] + L-Carnitine [cytosol] + H+ [cytosol] + phosphate [cytosol]
   Genes: SG7_RS04165 and SG7_RS04155 and SG7_RS04160 and SG7_RS04170

40. Crotono-betaine ABC transport
   ATP [cytosol] + crotonobetaine [extracellular space] + H2O [cytosol] -> ADP [cytosol] + crotonobetaine [cytosol] + H+ [cytosol] + phosphate [cytosol]
   Genes: SG7_RS14915 and SG7_RS14910 and SG7_RS14910

41. D-Alanine Transport via Proton Symport
   D-alanine [extracellular space] + H+ [extracellular space] <-> D-alanine [cytosol] + H+ [cytosol]
   Genes: (SG7_RS04700 or SG7_RS03970) or ((SG7_RS03970 or SG7_RS04700) and unknown gene)

42. Gemcitabine (2,2-difluorodeoxycytidine) Purine nucleoside ABC transporter
   ATP [cytosol] + Gemcitabine [extracellular space] + H2O [cytosol] -> ADP [cytosol] + Gemcitabine [cytosol] + H+ [cytosol] + phosphate [cytosol]

43. 2,2-Difluorodeoxyuridine export
   2,2-Difluorodeoxyuridine [cytosol] -> 2,2-Difluorodeoxyuridine [extracellular space]

44. L-Dopa/Dopamine antiport
   L-dopa [extracellular space] + Dopamine [cytosol] <-> L-dopa [cytosol] + Dopamine [extracellular space]
   Genes: 1157429.3.318.peg or 1157429.3.385.peg

45. L-Dopa/Dopamine antiport via Na+ and proton
   L-dopa [extracellular space] + Dopamine [cytosol] + H+ [cytosol] + Sodium [extracellular space] <-> L-dopa [cytosol] + Dopamine [extracellular space] + H+ [extracellular space] + Sodium [cytosol]
   Genes: 1157429.3.386.peg

46. Deoxyribose transport via ABC system
   ATP [cytosol] + 2-deoxy-D-ribose [extracellular space] + H2O [cytosol] -> ADP [cytosol] + 2-deoxy-D-ribose [cytosol] + H+ [cytosol] + phosphate [cytosol]
   Genes: unknown gene and SG7_RS05185 and unknown genes

47. d_Serine transport via proton symport
   H+ [extracellular space] + D-serine [extracellular space] <-> H+ [cytosol] + D-serine [cytosol]
   Genes: SG7_RS04700 or SG7_RS03970

48. D-Lactate Transport via Proton Symport
   H+ [extracellular space] + D-lactate [extracellular space] <-> H+ [cytosol] + D-lactate [cytosol]

49. ethanol reversible transport via proton symport
   Ethanol [extracellular space] + H+ [extracellular space] <-> Ethanol [cytosol] + H+ [cytosol]

50. iron (II) transport via ABC system
   ATP [cytosol] + Fe2+ [extracellular space] + H2O [cytosol] -> ADP [cytosol] + Fe2+ [cytosol] + H+ [cytosol] + phosphate [cytosol]
   Genes: SG7_RS14930

51. iron (III) transport via ABC system, EC 3.6.3.30
   ATP [cytosol] + Fe3+ [extracellular space] + H2O [cytosol] -> ADP [cytosol] + Fe3+ [cytosol] + H+ [cytosol] + phosphate [cytosol]

52. Ferrichrome transport via ABC module
   ATP [cytosol] + Ferrichrome [extracellular space] + H2O [cytosol] -> ADP [cytosol] + Ferrichrome [cytosol] + H+ [cytosol] + phosphate [cytosol]
   Genes: SG7_RS03790 and SG7_RS03780 and SG7_RS03795

53. formate transport in via proton symport
   Formate [extracellular space] + H+ [extracellular space] <-> Formate [cytosol] + H+ [cytosol]
   Genes: SG7_RS03880

54. D-fructose transport via PEP:Pyr PTS
   D-Fructose [extracellular space] + Phosphoenolpyruvate [cytosol] -> D-Fructose 1-phosphate [cytosol] + Pyruvate [cytosol]
   Genes: (SG7_RS12695 or SG7_RS05895) and unknown gene and (SG7_RS05895 or SG7_RS12695) and SG7_RS11900 and (SG7_RS05895 or SG7_RS12695 or SG7_RS12700)

55. Transport of D-Fructose via Uniport
   D-Fructose [extracellular space] <-> D-Fructose [cytosol]

56. Galactitol transport via PEP:Pyr PTS
   galactitol [extracellular space] + Phosphoenolpyruvate [cytosol] -> Galactitol 1-phosphate [cytosol] + Pyruvate [cytosol]
   Genes: unknown genes and SG7_RS11900

57. D-galactose transport via ABC system, EC 3.6.3.17
   ATP [cytosol] + D-Galactose [extracellular space] + H2O [cytosol] -> ADP [cytosol] + D-Galactose [cytosol] + H+ [cytosol] + phosphate [cytosol]

58. Galactose Transport (Uniport)
   D-Galactose [extracellular space] <-> D-Galactose [cytosol]

59. D-glucosamine transport via PEP:Pyr PTS
   D-Glucosamine [extracellular space] + Phosphoenolpyruvate [cytosol] -> D-Glucosamine 6-phosphate [cytosol] + Pyruvate [cytosol]
   Genes: unknown gene and SG7_RS11900

60. gbbtn[c] ABC transport
   ATP [cytosol] + gamma-butyrobetaine [extracellular space] + H2O [cytosol] -> ADP [cytosol] + gamma-butyrobetaine [cytosol] + H+ [cytosol] + phosphate [cytosol]
   Genes: SG7_RS14910 and SG7_RS14915 and SG7_RS14910

61. D-glucose transport via ABC system, EC 3.6.3.17
   ATP [cytosol] + D-glucose [extracellular space] + H2O [cytosol] -> ADP [cytosol] + D-glucose [cytosol] + H+ [cytosol] + phosphate [cytosol]
   Genes: (SG7_RS13140 and SG7_RS13145 and SG7_RS13135) or SG7_RS14320

62. D-glucose transport via PEP:Pyr PTS
   D-glucose [extracellular space] + Phosphoenolpyruvate [cytosol] -> D-Glucose 6-phosphate [cytosol] + Pyruvate [cytosol]
   Genes: unknown genes and SG7_RS11900 and unknown genes or (SG7_RS05030 and SG7_RS05030)

63. L-glutamine transport via ABC system, EC 3.6.3.21
   ATP [cytosol] + L-glutamine [extracellular space] + H2O [cytosol] -> ADP [cytosol] + L-glutamine [cytosol] + H+ [cytosol] + phosphate [cytosol]
   Genes: SG7_RS05750 and unknown gene and SG7_RS07430

64. 4-aminobutyrate/glutamate antiport
   4-Aminobutanoate [cytosol] + L-glutamate [extracellular space] <-> 4-Aminobutanoate [extracellular space] + L-glutamate [cytosol]
   Genes: SG7_RS06585 or SG7_RS04485

65. Glycyl-L-asparagine transport via ABC system
   ATP [cytosol] + Glycyl-L-asparagine [extracellular space] + H2O [cytosol] -> ADP [cytosol] + Glycyl-L-asparagine [cytosol] + H+ [cytosol] + phosphate [cytosol]
   Genes: (SG7_RS14370 or SG7_RS03730) or (SG7_RS14380 or SG7_RS03740) or (SG7_RS14375 or SG7_RS03725) or (SG7_RS03745 or SG7_RS14395)

66. Glycyl-L-aspartate transport via ABC system
   ATP [cytosol] + Glycyl-L-aspartate [extracellular space] + H2O [cytosol] -> ADP [cytosol] + Glycyl-L-aspartate [cytosol] + H+ [cytosol] + phosphate [cytosol]
   Genes: (SG7_RS03730 or SG7_RS14370) or (SG7_RS14380 or SG7_RS03740) or (SG7_RS03725 or SG7_RS14375) or (SG7_RS14395 or SG7_RS03745)

67. Glycine betaine transport via ABC system
   ATP [cytosol] + glycine betaine [extracellular space] + H2O [cytosol] -> ADP [cytosol] + glycine betaine [cytosol] + H+ [cytosol] + phosphate [cytosol]
   Genes: (SG7_RS14910 and SG7_RS14915 and SG7_RS14910) or SG7_RS08020 or SG7_RS08025 or SG7_RS14915

68. Gly-Cys ABC transporter
   ATP [cytosol] + Gly-Cys [extracellular space] + H2O [cytosol] -> ADP [cytosol] + Gly-Cys [cytosol] + H+ [cytosol] + phosphate [cytosol]
   Genes: (SG7_RS03730 or SG7_RS14370) or (SG7_RS03740 or SG7_RS14380) or (SG7_RS03725 or SG7_RS14375) or (SG7_RS14395 or SG7_RS03745)

69. Glycerol Transport via Channel
   Glycerol [cytosol] <-> Glycerol [extracellular space]
   Genes: SG7_RS04885 or SG7_RS03835

70. Glycyl-L-glutamine transport via ABC system
   ATP [cytosol] + Glycyl-L-glutamine [extracellular space] + H2O [cytosol] -> ADP [cytosol] + Glycyl-L-glutamine [cytosol] + H+ [cytosol] + phosphate [cytosol]
   Genes: (SG7_RS14370 or SG7_RS03730) or (SG7_RS14380 or SG7_RS03740) or (SG7_RS14375 or SG7_RS03725) or (SG7_RS14395 or SG7_RS03745)

71. Glycyl-L-glutamate transport via ABC system
   ATP [cytosol] + Glycyl-L-glutamate [extracellular space] + H2O [cytosol] -> ADP [cytosol] + Glycyl-L-glutamate [cytosol] + H+ [cytosol] + phosphate [cytosol]
   Genes: (SG7_RS03730 or SG7_RS14370) or (SG7_RS03740 or SG7_RS14380) or (SG7_RS14375 or SG7_RS03725) or (SG7_RS03745 or SG7_RS14395)

72. Transport of Glycylleucine by the Apical Pept1 Amino Acid Transporters
   Glycylleucine [extracellular space] + H+ [extracellular space] -> Glycylleucine [cytosol] + H+ [cytosol]
   Genes: (SG7_RS03730 or SG7_RS14370) or (SG7_RS03740 or SG7_RS14380) or (SG7_RS03725 or SG7_RS14375) or (SG7_RS14395 or SG7_RS03745)

73. Glycyl-L-methionine transport via ABC system
   ATP [cytosol] + Glycyl-L-methionine [extracellular space] + H2O [cytosol] -> ADP [cytosol] + Glycyl-L-methionine [cytosol] + H+ [cytosol] + phosphate [cytosol]
   Genes: (SG7_RS03730 or SG7_RS14370) or (SG7_RS14380 or SG7_RS03740) or (SG7_RS03725 or SG7_RS14375) or (SG7_RS03745 or SG7_RS14395)

74. Glycyl-L-phenylalanine transport via ABC system
   ATP [cytosol] + Glycylphenylalanine [extracellular space] + H2O [cytosol] -> ADP [cytosol] + Glycylphenylalanine [cytosol] + H+ [cytosol] + phosphate [cytosol]
   Genes: (SG7_RS03730 or SG7_RS14370) or (SG7_RS03740 or SG7_RS14380) or (SG7_RS03725 or SG7_RS14375) or (SG7_RS03745 or SG7_RS14395)

75. Glycyl-L-proline transport via ABC system
   ATP [cytosol] + Glycylproline [extracellular space] + H2O [cytosol] -> ADP [cytosol] + Glycylproline [cytosol] + H+ [cytosol] + phosphate [cytosol]
   Genes: (SG7_RS03730 or SG7_RS14370) or (SG7_RS14380 or SG7_RS03740) or (SG7_RS14375 or SG7_RS03725) or (SG7_RS14395 or SG7_RS03745)

76. Glycyl-L-tyrosine transport via ABC system
   ATP [cytosol] + Glycyl-L-tyrosine [extracellular space] + H2O [cytosol] -> ADP [cytosol] + Glycyl-L-tyrosine [cytosol] + H+ [cytosol] + phosphate [cytosol]
   Genes: (SG7_RS14370 or SG7_RS03730) or (SG7_RS14380 or SG7_RS03740) or (SG7_RS03725 or SG7_RS14375) or (SG7_RS14395 or SG7_RS03745)

77. Glycine Reversible Transport via Proton Symport
   Glycine [extracellular space] + H+ [extracellular space] <-> Glycine [cytosol] + H+ [cytosol]
   Genes: 1157429.3.1425_7.peg or 1157429.3.161_7.peg or 1157429.3.319_7.peg

78. H2O Transport via Diffusion
   H2O [extracellular space] <-> H2O [cytosol]

79. Heme transport via ABC system, EC 3.6.3.41
   ATP [cytosol] + H2O [cytosol] + Protoheme [extracellular space] -> ADP [cytosol] + H+ [cytosol] + Protoheme [cytosol] + phosphate [cytosol]

80. Mercury (Hg+2) ABC transporter
   ATP [cytosol] + H2O [cytosol] + Hg2+ [cytosol] -> ADP [cytosol] + H+ [cytosol] + Hg2+ [extracellular space] + phosphate [cytosol]
   Genes: SG7_RS10850 or SG7_RS08715 or SG7_RS10800 or SG7_RS07600 or SG7_RS10860 or SG7_RS08685 or SG7_RS10815 or SG7_RS11760

81. Transport of L-Histidine by Y+ Transporter
   L-histidine [cytosol] <-> L-histidine [extracellular space]
   Genes: 1157429.3.1563_16.peg

82. Hydroxymethylpyrimidine transport via ABC
   4-Amino-5-hydroxymethyl-2-methylpyrimidine [extracellular space] + ATP [cytosol] + H2O [cytosol] -> 4-Amino-5-hydroxymethyl-2-methylpyrimidine [cytosol] + ADP [cytosol] + H+ [cytosol] + phosphate [cytosol]
   Genes: 1157429.3.789.peg

83. Hypoxanthine Transport
   Hypoxanthine [extracellular space] <-> Hypoxanthine [cytosol]
   Genes: SG7_RS11650 or SG7_RS04375 or SG7_RS04840

84. L-isoleucine reversible transport via proton symport
   H+ [extracellular space] + L-isoleucine [extracellular space] <-> H+ [cytosol] + L-isoleucine [cytosol]
   Genes: SG7_RS03960 or SG7_RS08960

85. Transport of L-Isoleucine  via Sodium Symport
   L-isoleucine [extracellular space] + Sodium [extracellular space] -> L-isoleucine [cytosol] + Sodium [cytosol]
   Genes: 1157429.3.159_27.peg

86. Lactulose transport via proton symport
   H+ [extracellular space] + Lactulose [extracellular space] <-> H+ [cytosol] + Lactulose [cytosol]

87. lactose transport via ABC system (import)
   ATP [cytosol] + H2O [cytosol] + Lactose [extracellular space] -> ADP [cytosol] + H+ [cytosol] + Lactose [cytosol] + phosphate [cytosol]

88. L-leucine reversible transport via proton symport
   H+ [extracellular space] + L-leucine [extracellular space] <-> H+ [cytosol] + L-leucine [cytosol]
   Genes: SG7_RS03960 or SG7_RS08960

89. Transport of L-Leucine via Sodium Symport
   L-leucine [extracellular space] + Sodium [extracellular space] -> L-leucine [cytosol] + Sodium [cytosol]
   Genes: 1157429.3.159_27.peg

90. L-lysine reversible transport via proton symport
   H+ [extracellular space] + L-lysine [extracellular space] <-> H+ [cytosol] + L-lysine [cytosol]
   Genes: 1157429.3.162_28.peg or 1157429.3.163_23_24.peg or 1157429.3.163_23_24.peg

91. L-Lactate Reversible Transport via Proton Symport
   H+ [extracellular space] + L-lactate [extracellular space] <-> H+ [cytosol] + L-lactate [cytosol]

92. maltohexaose transport via ABC system
   ATP [cytosol] + H2O [cytosol] + Maltohexaose [extracellular space] -> ADP [cytosol] + H+ [cytosol] + Maltohexaose [cytosol] + phosphate [cytosol]
   Genes: (SG7_RS06740 or SG7_RS15910 or SG7_RS15905) or (SG7_RS06745 or SG7_RS14720) or SG7_RS06735

93. Maltotriose transport via ABC system, EC 3.6.3
   ATP [cytosol] + H2O [cytosol] + maltotriose [extracellular space] -> ADP [cytosol] + H+ [cytosol] + maltotriose [cytosol] + phosphate [cytosol]
   Genes: SG7_RS06735 and (SG7_RS06740 or SG7_RS15905 or SG7_RS15910) and unknown gene and (SG7_RS06745 or SG7_RS14720)

94. maltose transport via ABC system, EC 3.6.3.19
   ATP [cytosol] + H2O [cytosol] + Maltose [extracellular space] -> ADP [cytosol] + H+ [cytosol] + Maltose [cytosol] + phosphate [cytosol]
   Genes: (SG7_RS13145 and SG7_RS13140 and SG7_RS13135) or SG7_RS14320 or ((SG7_RS14720 or SG7_RS06745) and (SG7_RS15910 or SG7_RS15905 or SG7_RS06740) and SG7_RS06735)

95. maltose transport via PEP:Pyr PTS
   Maltose [extracellular space] + Phosphoenolpyruvate [cytosol] -> Maltose 6-phosphate [cytosol] + Pyruvate [cytosol]
   Genes: unknown gene and SG7_RS05030 and SG7_RS11900 and SG7_RS05030

96. mannotriose transport via ABC transporter
   ATP [cytosol] + H2O [cytosol] + mannotriose (beta-1,4) [extracellular space] -> ADP [cytosol] + H+ [cytosol] + mannotriose (beta-1,4) [cytosol] + phosphate [cytosol]

97. mannose transport via ABC transporter
   ATP [cytosol] + H2O [cytosol] + D-Mannose [extracellular space] -> ADP [cytosol] + H+ [cytosol] + D-Mannose [cytosol] + phosphate [cytosol]

98. D-mannose transport via PEP:Pyr PTS
   D-Mannose [extracellular space] + Phosphoenolpyruvate [cytosol] -> D-Mannose 6-phosphate [cytosol] + Pyruvate [cytosol]
   Genes: (SG7_RS12430 or SG7_RS14270) or ((SG7_RS14275 or SG7_RS12435) and (SG7_RS12440 or SG7_RS14280 or SG7_RS12445) and SG7_RS11900 and unknown gene and (SG7_RS12440 or SG7_RS14285))

99. L-methionyl-L-alanine transport via ABC system
   ATP [cytosol] + H2O [cytosol] + L-methionyl-L-alanine [extracellular space] -> ADP [cytosol] + H+ [cytosol] + L-methionyl-L-alanine [cytosol] + phosphate [cytosol]
   Genes: (SG7_RS03730 or SG7_RS14370) or (SG7_RS03740 or SG7_RS14380) or (SG7_RS03725 or SG7_RS14375) or (SG7_RS03745 or SG7_RS14395)

100. D-methionine transport via ABC system
   ATP [cytosol] + H2O [cytosol] + D-Methionine [extracellular space] -> ADP [cytosol] + H+ [cytosol] + D-Methionine [cytosol] + phosphate [cytosol]
   Genes: unknown gene and (SG7_RS09980 or SG7_RS10300) and (SG7_RS10305 or SG7_RS09985)

101. L-methionine S-oxide transport via ABC system
   ATP [cytosol] + H2O [cytosol] + L-Methionine Sulfoxide [extracellular space] -> ADP [cytosol] + H+ [cytosol] + L-Methionine Sulfoxide [cytosol] + phosphate [cytosol]
   Genes: unknown gene and (SG7_RS09980 or SG7_RS10300) and (SG7_RS10305 or SG7_RS09985)

102. L-methionine R-oxide transport via ABC system
   ATP [cytosol] + H2O [cytosol] + L-methionine-R-sulfoxide [extracellular space] -> ADP [cytosol] + H+ [cytosol] + L-methionine-R-sulfoxide [cytosol] + phosphate [cytosol]
   Genes: unknown gene and (SG7_RS09985 or SG7_RS10305) and (SG7_RS09980 or SG7_RS10300)

103. L-methionine transport via ABC system
   ATP [cytosol] + H2O [cytosol] + L-methionine [extracellular space] -> ADP [cytosol] + H+ [cytosol] + L-methionine [cytosol] + phosphate [cytosol]
   Genes: 1157429.3.1429_25.peg or 1157429.3.1430_24.peg or 1157429.3.1431_23.peg or 1157429.3.1497_25.peg or 1157429.3.1498_24.peg or 1157429.3.1499_23.peg or 1157429.3.2546_23.peg

104. Menaquinone Secretion/ Uptake (Menaquinone 8)
   Menaquinone 8 [cytosol] <-> Menaquinone 8 [extracellular space]

105. mannitol transport via PEP:Pyr PTS
   D-Mannitol [extracellular space] + Phosphoenolpyruvate [cytosol] -> D-Mannitol 1-phosphate [cytosol] + Pyruvate [cytosol]
   Genes: (SG7_RS14600 or SG7_RS14575) and SG7_RS11900 and (SG7_RS04780 or SG7_RS14570 or SG7_RS14590) and (SG7_RS14575 or SG7_RS14600) and unknown gene

106. manganese transport via ABC system, EC 3.6.3.35
   ATP [cytosol] + H2O [cytosol] + Mn2+ [extracellular space] -> ADP [cytosol] + H+ [cytosol] + Mn2+ [cytosol] + phosphate [cytosol]
   Genes: unknown gene and SG7_RS10610 and SG7_RS10605 and SG7_RS10600

107. manganese transport in via proton symport
   H+ [extracellular space] + Mn2+ [extracellular space] -> H+ [cytosol] + Mn2+ [cytosol]
   Genes: SG7_RS09040

108. Menaquinone 7 secretion
   Menaquinone 7 [cytosol] -> Menaquinone 7 [extracellular space]

109. Nicotinic acid transport in via ABC transporter
   ATP [cytosol] + H2O [cytosol] + Nicotinate [extracellular space] -> ADP [cytosol] + H+ [cytosol] + Nicotinate [cytosol] + phosphate [cytosol]
   Genes: 1157429.3.1649.peg

110. Sodium Proton Antiporter (H:Na Is 1:1)
   H+ [extracellular space] + Sodium [cytosol] <-> H+ [cytosol] + Sodium [extracellular space]
   Genes: (SG7_RS06645 or SG7_RS08230) or (unknown gene and (SG7_RS08230 or SG7_RS06645))

111. Transport of Ammonium ion, EC 3.2.1.18
   Ammonium [extracellular space] <-> Ammonium [cytosol]

112. O2 transport in via diffusion
   O2 [extracellular space] -> O2 [cytosol]

113. Lead (Pb+2) ABC transporter
   ATP [cytosol] + H2O [cytosol] + Lead [cytosol] -> ADP [cytosol] + H+ [cytosol] + Lead [extracellular space] + phosphate [cytosol]
   Genes: SG7_RS10860 or SG7_RS08685 or SG7_RS10815 or SG7_RS11760 or SG7_RS10800 or SG7_RS08715 or SG7_RS07600 or SG7_RS10850

114. phosphate transport via ABC system, EC 3.6.3.27
   ATP [cytosol] + H2O [cytosol] + phosphate [extracellular space] -> ADP [cytosol] + H+ [cytosol] + 2 phosphate [cytosol]
   Genes: SG7_RS09150 and SG7_RS09155 and (SG7_RS09140 or SG7_RS09145) and (SG7_RS15635 or SG7_RS09160)

115. Pantothenate transport via ECF transporter
   ATP [cytosol] + H2O [cytosol] + (R)-Pantothenate [extracellular space] -> ADP [cytosol] + H+ [cytosol] + phosphate [cytosol] + (R)-Pantothenate [cytosol]
   Genes: 1157429.3.1384.peg or 1157429.3.852.peg

116. L-proline transport via ABC system
   ATP [cytosol] + H2O [cytosol] + L-proline [extracellular space] -> ADP [cytosol] + H+ [cytosol] + phosphate [cytosol] + L-proline [cytosol]
   Genes: SG7_RS08020 or SG7_RS08025

117. Putrescine-ABC transport, EC 3.6.3.31
   ATP [cytosol] + H2O [cytosol] + Putrescine [extracellular space] -> ADP [cytosol] + H+ [cytosol] + phosphate [cytosol] + Putrescine [cytosol]
   Genes: unknown genes and SG7_RS09735 and SG7_RS09730 and unknown gene and SG7_RS09725 and SG7_RS09720

118. Ubiquinone-8 uptake via ABC transporter
   ATP [cytosol] + H2O [cytosol] + Ubiquinone-8 [extracellular space] -> ADP [cytosol] + H+ [cytosol] + phosphate [cytosol] + Ubiquinone-8 [cytosol]

119. riboflavin transport in via proton symport reversible
   H+ [extracellular space] + Riboflavin [extracellular space] <-> H+ [cytosol] + Riboflavin [cytosol]
   Genes: SG7_RS08335

120. Riboflavin Transport (ATP Dependent)
   ATP [cytosol] + H2O [cytosol] + Riboflavin [extracellular space] -> ADP [cytosol] + H+ [cytosol] + phosphate [cytosol] + Riboflavin [cytosol]
   Genes: 1157429.3.1097.peg

121. salicin transport via PEP:Pyr PTS
   Phosphoenolpyruvate [cytosol] + Salicin [extracellular space] -> Pyruvate [cytosol] + Salicin 6-phosphate [cytosol]
   Genes: SG7_RS09015 and unknown gene and SG7_RS11900 and SG7_RS09015 and SG7_RS09015

122. D sorbitol transport via PEPPyr PTS
   Phosphoenolpyruvate [cytosol] + D-glucitol [extracellular space] -> Pyruvate [cytosol] + D-Sorbitol 6-phosphate [cytosol]
   Genes: (SG7_RS06380 or SG7_RS14650) and unknown gene and SG7_RS06375 and SG7_RS11900 and SG7_RS06370

123. L-serine reversible transport via proton symport
   H+ [extracellular space] + L-serine [extracellular space] <-> H+ [cytosol] + L-serine [cytosol]
   Genes: SG7_RS03970 or SG7_RS04700

124. Siroheme transport via ABC system
   ATP [cytosol] + H2O [cytosol] + Siroheme [extracellular space] -> ADP [cytosol] + H+ [cytosol] + phosphate [cytosol] + Siroheme [cytosol]

125. sulfate transport in via proton symport
   H+ [extracellular space] + sulfate [extracellular space] <-> H+ [cytosol] + sulfate [cytosol]
   Genes: SG7_RS12475

126. spermidine transport via ABC system, EC 3.6.3.31
   ATP [cytosol] + H2O [cytosol] + Spermidine [extracellular space] -> ADP [cytosol] + H+ [cytosol] + phosphate [cytosol] + Spermidine [cytosol]
   Genes: unknown gene and SG7_RS09735 and unknown genes and SG7_RS09720 and SG7_RS09725 and SG7_RS09730

127. stachyose transport via ABC system (import)
   ATP [cytosol] + H2O [cytosol] + Stachyose [extracellular space] -> ADP [cytosol] + H+ [cytosol] + phosphate [cytosol] + Stachyose [cytosol]

128. succinate transport via proton symport
   H+ [extracellular space] + Succinate [extracellular space] <-> H+ [cytosol] + Succinate [cytosol]

129. sucrose transport via PEP:Pyr PTS, EC 2.7.1.69
   Phosphoenolpyruvate [cytosol] + Sucrose [extracellular space] -> Pyruvate [cytosol] + Sucrose 6-phosphate [cytosol]
   Genes: unknown gene and (SG7_RS04385 or SG7_RS04550 or SG7_RS09920) and SG7_RS11900 and (SG7_RS04550 or SG7_RS09920 or SG7_RS04385)

130. thiamine transport via ABC system
   ATP [cytosol] + H2O [cytosol] + Thiamin [extracellular space] -> ADP [cytosol] + H+ [cytosol] + phosphate [cytosol] + Thiamin [cytosol]
   Genes: 1157429.3.1027_25.peg or 1157429.3.1028_23.peg or 1157429.3.1029_24.peg

131. L-threonine reversible transport via proton symport
   H+ [extracellular space] + L-threonine [extracellular space] <-> H+ [cytosol] + L-threonine [cytosol]

132. trehalose transport via PEP:Pyr PTS, EC 2.7.1.69
   Phosphoenolpyruvate [cytosol] + Trehalose [extracellular space] -> Pyruvate [cytosol] + alpha,alpha-Trehalose 6-phosphate [cytosol]
   Genes: SG7_RS03920 and unknown gene and SG7_RS11900 and SG7_RS03920

133. L-tryptophan reversible transport via proton symport
   H+ [extracellular space] + L-tryptophan [extracellular space] <-> H+ [cytosol] + L-tryptophan [cytosol]

134. Tyramine transport in via proton symport reversible
   H+ [extracellular space] + Tyramine [extracellular space] <-> H+ [cytosol] + Tyramine [cytosol]

135. L-tyrosine reversible transport via proton symport
   H+ [extracellular space] + L-tyrosine [extracellular space] <-> H+ [cytosol] + L-tyrosine [cytosol]
   Genes: 1157429.3.318.peg or 1157429.3.385.peg

136. uracil transport in via proton symport
   H+ [extracellular space] + uracil [extracellular space] -> H+ [cytosol] + uracil [cytosol]
   Genes: SG7_RS07120

137. L-valine reversible transport via proton symport
   H+ [extracellular space] + L-valine [extracellular space] <-> H+ [cytosol] + L-valine [cytosol]
   Genes: SG7_RS08960 or SG7_RS03960

138. L-Valine Transport in via Sodium Symport
   Sodium [extracellular space] + L-valine [extracellular space] -> Sodium [cytosol] + L-valine [cytosol]
   Genes: 1157429.3.159_27.peg

139. xanthine transport in via proton symport
   H+ [extracellular space] + Xanthine [extracellular space] -> H+ [cytosol] + Xanthine [cytosol]
   Genes: 1157429.3.995.peg

140. Major Facilitator(MFS) TCDB:2.A.1.14.6
   Chloride [extracellular space] <-> Chloride [cytosol]
   Genes: SG7_RS08785

141. 7-Aminoclonazepam transport, reversible, hypothetical reaction
   7-Aminoclonazepam [extracellular space] <-> 7-Aminoclonazepam [cytosol]

142. 7-Amino Nitrozepam transport, reversible, hypothetical reaction
   7-Amino Nitrozepam [extracellular space] <-> 7-Amino Nitrozepam [cytosol]

143. Chloramphenicol transport, reversible, hypothetical reaction
   Chloramphenicol [extracellular space] <-> Chloramphenicol [cytosol]

144. Clonazepam transport, reversible, hypothetical reaction
   Clonazepam [extracellular space] <-> Clonazepam [cytosol]

145. Transport of 1,4-Dihydroxy-2-naphthoate, hypothetical reaction
   1,4-Dihydroxy-2-naphthoate [extracellular space] <-> 1,4-Dihydroxy-2-naphthoate [cytosol]

146. Nitrosochloramphenicol transport, reversible, hypothetical reaction
   Nitrosochloramphenicol [extracellular space] <-> Nitrosochloramphenicol [cytosol]

147. Nitrazepam transport, reversible, hypothetical reaction
   Nitrazepam, Benzalin, Neozepam [extracellular space] <-> Nitrazepam, Benzalin, Neozepam [cytosol]

148. Copper transport via ABC system, EC 3.6.3.4
   ATP [cytosol] + Cu2+ [extracellular space] + H2O [cytosol] -> ADP [cytosol] + Cu2+ [cytosol] + H+ [cytosol] + phosphate [cytosol]
   Genes: SG7_RS08715 or SG7_RS10800 or SG7_RS07600 or SG7_RS10860 or SG7_RS08685 or SG7_RS10815 or SG7_RS11760 or SG7_RS10935 or SG7_RS10850

149. Copper export via ATPase, EC 3.6.3, 3.6.3.4
   ATP [cytosol] + Cu2+ [cytosol] + H2O [cytosol] -> ADP [cytosol] + Cu2+ [extracellular space] + H+ [cytosol] + phosphate [cytosol]
   Genes: SG7_RS10850 or SG7_RS08715 or SG7_RS10800 or SG7_RS07600 or SG7_RS08685 or SG7_RS10815 or SG7_RS10860 or SG7_RS11760 or SG7_RS10935

150. Folate Transport by ABCa11
   ATP [cytosol] + Folate [cytosol] + H2O [cytosol] -> ADP [cytosol] + Folate [extracellular space] + H+ [cytosol] + phosphate [cytosol]
   Genes: 1157429.3.1064_25.peg or 1157429.3.1646_25.peg or 1157429.3.94_27.peg or 1157429.3.95_27.peg or 1157429.3.96_26.peg

151. Folate Transport via Proton Symport
   Folate [extracellular space] + H+ [extracellular space] <-> Folate [cytosol] + H+ [cytosol]

152. magnesium transport via ABC system, EC 3.6.3.2
   ATP [cytosol] + H2O [cytosol] + magnesium [extracellular space] -> ADP [cytosol] + H+ [cytosol] + magnesium [cytosol] + phosphate [cytosol]

153. magnesium transport in/out via permease (no H+)
   magnesium [cytosol] <-> magnesium [extracellular space]
   Genes: SG7_RS12360

154. D-ribose transport out via ABC system
   ATP [cytosol] + H2O [cytosol] + D-ribose [cytosol] -> ADP [cytosol] + H+ [cytosol] + phosphate [cytosol] + D-ribose [extracellular space]
   Genes: SG7_RS05185 and unknown genes

155. D-ribose transport via ABC system, EC 3.6.3.17
   ATP [cytosol] + H2O [cytosol] + D-ribose [extracellular space] -> ADP [cytosol] + H+ [cytosol] + phosphate [cytosol] + D-ribose [cytosol]
   Genes: unknown genes and SG7_RS05185 and unknown gene